DHQTi (BioSystemsUM/BioISO): Folate Metabolism
Organism: Escherichia coli str. K-12 substr. MG1655
9 reactions and 10 genes.

1. Glycolaldehyde dehydrogenase (GCALDD), EC 1.2.1.21
   Glycolaldehyde + H2O + NAD+ -> Glycolate + 2 H+ + NADH  (cytoplasm)
   Genes: aldA

2. Aminomethyltransferase (FOMETRi), EC 2.1.2.10
   5-Formyltetrahydrofolate + H+ -> H2O + 5,10-Methenyltetrahydrofolate  (cytoplasm)
   Genes: fau

3. methenyltetrahydrofolate cyclohydrolase (MTHFC), EC 3.5.4.9
   H2O + 5,10-Methenyltetrahydrofolate <-> 10-Formyltetrahydrofolate + H+  (cytoplasm)
   Genes: folD

4. formyltetrahydrofolate deformylase (FTHFD), EC 3.5.1.10
   10-Formyltetrahydrofolate + H2O -> Formate + H+ + 5,6,7,8-Tetrahydrofolate  (cytoplasm)
   Genes: purU

5. formate-tetrahydrofolate ligase (FTHFLi), EC 6.3.4.3
   ATP + Formate + 5,6,7,8-Tetrahydrofolate -> 10-Formyltetrahydrofolate + ADP + Phosphate  (cytoplasm)

6. Glycine Cleavage System (GLYCL), EC 1.4.4.2, 1.8.1.4, 2.1.2.10
   Glycine + NAD+ + 5,6,7,8-Tetrahydrofolate -> CO2 + 5,10-Methylenetetrahydrofolate + NADH + Ammonium  (cytoplasm)
   Genes: gcvH and gcvP and gcvT and lpd

7. methylenetetrahydrofolate dehydrogenase (NADP) (MTHFD), EC 1.5.1.5
   5,10-Methylenetetrahydrofolate + NADP+ <-> 5,10-Methenyltetrahydrofolate + NADPH  (cytoplasm)
   Genes: folD

8. Tetrahydrofolate aminomethyltransferase (THFAT), EC 2.1.2.10
   H2O + 5,10-Methenyltetrahydrofolate -> 5-Formyltetrahydrofolate + H+  (cytoplasm)
   Genes: glyA

9. 5,10-methylenetetrahydrofolate reductase (NADH) (MTHFR2), EC 1.5.1.20
   2 H+ + 5,10-Methylenetetrahydrofolate + NADH -> 5-Methyltetrahydrofolate + NAD+  (cytoplasm)
   Genes: metF

Genes: fau, purU, aldA, gcvH, gcvP, gcvT, lpd, folD, metF, glyA